Vitamin B2 metabolism in Streptococcus agalactiae str Gottschalk 1003A
Subsystem of AGORA2 Streptococcus agalactiae str Gottschalk 1003A, a genome-scale metabolic model of Streptococcus agalactiae str Gottschalk 1003A, version 2.01. It holds 13 reactions and 16 genes.

reaction | equation | compartment | EC | gene rule | PMID
3,4-Dihydroxy-2-butanone-4-phosphate synthase | D-ribulose 5-phosphate(2-) → 3,4-dihydroxy-2-butanone 4-phosphate + Formate + proton | cytosol | 4.1.99.12 | 1154888.3.284_6.peg | -
riboflavin synthase | 4-(1-D-Ribitylamino)-5-aminouracil + 3,4-dihydroxy-2-butanone 4-phosphate → 6,7-Dimethyl-8-(1-D-ribityl)lumazine + 2 Water + hydrogenphosphate | cytosol | 2.5.1.9 | 1154888.3.283_8.peg | -
riboflavin synthase | 2 6,7-Dimethyl-8-(1-D-ribityl)lumazine → 4-(1-D-Ribitylamino)-5-aminouracil + Riboflavin | cytosol | 2.5.1.9 | 1154888.3.285_10.peg | -
Riboflavin Kinase | ATP + Riboflavin → ADP + FMN + proton | cytosol | 2.7.1.26 | 1154888.3.1706_19_17.peg | -
FMN Adenylyltransferase | ATP + FMN + proton → Flavin adenine dinucleotide oxidized + Diphosphate | cytosol | 2.7.7.2 | 1154888.3.1706_19_17.peg | -
FMN reductase | FMN + proton + Nicotinamide adenine dinucleotide - reduced → Reduced FMN + Nicotinamide adenine dinucleotide | cytosol | 1.5.1.29 | QOR44_RS05410 or WP_000766630.1 | -
diaminohydroxyphosphoribosylaminopryrimidine deaminase (25drapp) | 2,5-Diamino-6-(ribosylamino)-4-(3H)-pyrimidinone 5-phosphate + Water + proton → 5-Amino-6-(5-phosphoribosylamino)uracil + Ammonium | cytosol | 3.5.4.26 | 1154888.3.286_2_5.peg | -
5-amino-6-(5-phosphoribosylamino)uracil reductase | 5-Amino-6-(5-phosphoribosylamino)uracil + proton + Nicotinamide adenine dinucleotide phosphate - reduced → 5-Amino-6-(5-phosphoribitylamino)uracil + Nicotinamide adenine dinucleotide phosphate | cytosol | 1.1.1.193 | 1154888.3.286_2_5.peg | -
pyrimidine phosphatase | 5-Amino-6-(5-phosphoribitylamino)uracil + Water → 4-(1-D-Ribitylamino)-5-aminouracil + hydrogenphosphate | cytosol | 3.1.3.- | - | -
GTP cyclohydrolase II | GTP + 3 Water → 2,5-Diamino-6-hydroxy-4-(5-phosphoribosylamino)-pyrimidine + Formate + 2 proton + Diphosphate | cytosol | 3.5.4.25 | 1154888.3.284_6.peg | -
diaminohydroxyphosphoribosylaminopyrimidine deaminase | 2,5-Diamino-6-hydroxy-4-(5-phosphoribosylamino)-pyrimidine + Water + proton → 5-Amino-6-(5-phosphoribosylamino)uracil + Ammonium | cytosol | 3.5.4.26 | SAG0194_RS120360 and SAG0194_RS120360 | -
GTP diphosphokinase | ATP + GTP → AMP + Guanosine 3-diphosphate 5-triphosphate + proton | cytosol | 2.7.6.5 | SAG0194_RS119510 or (SAG0194_RS119765 or WP_000891067.1 or SAG0194_RS115250 or WP_000449644.1 or QOR44_RS09180 or WP_000061344.1) | -
5-Nucleotidase (dTMP) | Water + NMN → hydrogenphosphate + N-Ribosylnicotinamide | cytosol | 3.1.3.35, 3.1.3.5, 3.1.3.89 | SAG0194_RS115270 | -

Genes: 1154888.3.286_2_5.peg, 1154888.3.284_6.peg, SAG0194_RS120360, 1154888.3.1706_19_17.peg, QOR44_RS05410, WP_000766630.1, SAG0194_RS119510, SAG0194_RS119765, WP_000891067.1, SAG0194_RS115250, WP_000449644.1, QOR44_RS09180, WP_000061344.1, SAG0194_RS115270, 1154888.3.283_8.peg, 1154888.3.285_10.peg